SRR9274939.asm1 (Gibbons-Lab/2021_microbiome_course_data): Fatty acid synthesis
Organism: an organism or community that the file does not name
4 reactions and 1 gene.
The model file names no subsystems; reactions are grouped by the subsystem or pathway that their identifiers have in BiGG, VMH, KEGG or MetaCyc, so a group may be only a fragment of its pathway.

1. Fatty acid biosynthesis (n-C14:1) (FASC141ACP)
   Dodecanoyl-ACP (n-C12:0ACP) + 2 H+ + Malonyl-[acyl-carrier protein] + NADPH => Acyl carrier protein + CO2 + H2O + NADP+ + Cis-tetradec-7-enoyl-[acyl-carrier protein] (n-C14:1)  (cytosol)

2. B-ketoacyl synthetase (octadecanoate) (KAS13), EC 2.3.1.41
   Acetyl-CoA + 23 H+ + 8 Malonyl CoA + 16 NADPH => 8 CO2 + 9 CoA + 7 H2O + 16 NADP+ + Octadecanoate (n-C18:0)  (cytosol)
   Genes: k141_2_41

3. B-ketoacyl synthetase (n-C18:1) (KAS17)
   Acetyl-CoA + 22 H+ + 8 Malonyl CoA + 15 NADPH => 8 CO2 + 9 CoA + 7 H2O + 15 NADP+ + Octadecenoate (n-C18:1)  (cytosol)
   Genes: k141_2_41

4. B-ketoacyl synthetase (n-C16:1) (KAS7)
   Acetyl-CoA + 19 H+ + 7 Malonyl CoA + 13 NADPH => 7 CO2 + 8 CoA + 6 H2O + Hexadecenoate (n-C16:1) + 13 NADP+  (cytosol)
   Genes: k141_2_41